A KEGG organism pathway
Organism: Leclercia sp. J807 (Prokaryotes > Bacteria > Enterobacteria > Leclercia)
Genes are placed on KEGG's reference pathway by orthology. The organism may not use every step.

Reactions:
Succinate + Quinone => Fumarate + Hydroquinone. Quinone + Succinate <=> Hydroquinone + Fumarate (R02164, EC 1.3.5.1). Catalysed by succinate dehydrogenase flavoprotein subunit: sdhA (GNG26_06245); succinate dehydrogenase iron-sulfur subunit: sdhB (GNG26_06250); succinate dehydrogenase cytochrome b subunit: sdhC (GNG26_06235); succinate dehydrogenase membrane anchor subunit: sdhD (GNG26_06240); succinate dehydrogenase flavoprotein subunit: frdA (GNG26_01755); succinate dehydrogenase iron-sulfur subunit: GNG26_01750; succinate dehydrogenase subunit C: frdC (GNG26_01745); succinate dehydrogenase subunit D: frdD (GNG26_01740).
Ubiquinone + NADH + H+ => Ubiquinol + NAD+. Ubiquinone + NADH + H+ + 4 H+ <=> Ubiquinol + NAD+ + 4 H+ (R11945, EC 7.1.1.2). Catalysed by NADH-quinone oxidoreductase subunit A: nuoA (GNG26_15655); NADH-quinone oxidoreductase subunit B: GNG26_15650; NADH-quinone oxidoreductase subunit E: nuoE (GNG26_15640); NADH-quinone oxidoreductase subunit F: nuoF (GNG26_15635); NADH-quinone oxidoreductase subunit G: nuoG (GNG26_15630); NADH-quinone oxidoreductase subunit H: nuoH (GNG26_15625); NADH-quinone oxidoreductase subunit I: nuoI (GNG26_15620); NADH-quinone oxidoreductase subunit J: nuoJ (GNG26_15615); NADH-quinone oxidoreductase subunit K: nuoK (GNG26_15610); NADH-quinone oxidoreductase subunit L: nuoL (GNG26_15605); NADH-quinone oxidoreductase subunit M: nuoM (GNG26_15600); NADH-quinone oxidoreductase subunit N: nuoN (GNG26_15595); NADH-quinone oxidoreductase subunit C/D: nuoC (GNG26_15645).

Other genes on the map:
GNG26_08415: FAD-dependent oxidoreductase [K03885; EC 1.6.5.9]
GNG26_11205: NAD(P)/FAD-dependent oxidoreductase [K03885; EC 1.6.5.9]
cyoE (GNG26_04705): protoheme IX farnesyltransferase [K02257; EC 2.5.1.141]
GNG26_04710: cytochrome o ubiquinol oxidase subunit IV [K02300]
GNG26_04715: cytochrome o ubiquinol oxidase subunit III [K02299]
GNG26_04720: cytochrome o ubiquinol oxidase subunit I [K02298; EC 7.1.1.3]
GNG26_04725: cytochrome o ubiquinol oxidase subunit II [K02297; EC 7.1.1.3]
cydA (GNG26_06275): cytochrome ubiquinol oxidase subunit I [K00425; EC 7.1.1.7]
GNG26_11715: cytochrome ubiquinol oxidase subunit I [K00425; EC 7.1.1.7]
GNG26_17125: cytochrome ubiquinol oxidase subunit I [K00425; EC 7.1.1.7]
GNG26_06280: cytochrome d ubiquinol oxidase subunit II [K00426; EC 7.1.1.7]
cydB (GNG26_11720): cytochrome d ubiquinol oxidase subunit II [K00426; EC 7.1.1.7]
cydB (GNG26_17130): cytochrome d ubiquinol oxidase subunit II [K00426; EC 7.1.1.7]
cydX (GNG26_06285): cytochrome bd-I oxidase subunit CydX [K00424; EC 7.1.1.7]
atpA (GNG26_22335): F0F1 ATP synthase subunit alpha [K02111; EC 7.1.2.2, 7.2.2.1]
atpD (GNG26_22345): F0F1 ATP synthase subunit beta [K02112; EC 7.1.2.2, 7.2.2.1]
atpG (GNG26_22340): F0F1 ATP synthase subunit gamma [K02115]
atpH (GNG26_22330): F0F1 ATP synthase subunit delta [K02113]
atpC (GNG26_22350): F0F1 ATP synthase subunit epsilon [K02114]
atpB (GNG26_22315): F0F1 ATP synthase subunit A [K02108]
atpF (GNG26_22325): F0F1 ATP synthase subunit B [K02109]
atpE (GNG26_22320): F0F1 ATP synthase subunit C [K02110]
GNG26_02060: inorganic diphosphatase [K01507; EC 3.6.1.1]
GNG26_11230: inorganic diphosphatase [K01507; EC 3.6.1.1]
ppk1 (GNG26_16365): polyphosphate kinase 1 [K00937; EC 2.7.4.1]
ppk2 (GNG26_11285): polyphosphate kinase 2 [K22468; EC 2.7.4.34]

Name of this pathway: Oxidative phosphorylation - Leclercia sp. J807
KEGG pathway lea00190
Class: Metabolism > Energy metabolism

Modules complete in this genome:
Fumarate reductase, prokaryotes (M00150)
Cytochrome bd ubiquinol oxidase (M00153)
NADH:quinone oxidoreductase, prokaryotes (M00144)
Succinate dehydrogenase, prokaryotes (M00149)
Cytochrome o ubiquinol oxidase (M00417)
F-type ATPase, prokaryotes and chloroplasts (M00157)
